A KEGG organism pathway
Organism: Bacillus thuringiensis serovar kurstaki YBT-1520 (Prokaryotes > Bacteria > Bacilli > Bacillus)
Derived from the reference map by orthology, which does not show that the pathway is active here.
Only part of this genome's gene assignments is listed here.

[Reactions]
Phosphatidate => CDP-diacylglycerol. CTP + Phosphatidate <=> Diphosphate + CDP-diacylglycerol (R01799, EC 2.7.7.41). Catalysed by phosphatidate cytidylyltransferase: YBT1520_20295.
Phosphatidylcholine => Choline phosphate + 1,2-Diacyl-sn-glycerol. Phosphatidylcholine + H2O <=> 1,2-Diacyl-sn-glycerol + Choline phosphate (R01312, EC 3.1.4.3). Catalysed by phospholipase C: YBT1520_03735.
sn-Glycero-3-phosphocholine => sn-Glycerol 3-phosphate + Choline. sn-Glycero-3-phosphocholine + H2O <=> Choline + sn-Glycerol 3-phosphate (R01030, EC 3.1.4.46). Catalysed by glycerophosphoryl diester phosphodiesterase: YBT1520_03285.
sn-Glycerol 3-phosphate <=> Glycerone phosphate. sn-Glycerol 3-phosphate + NAD+ <=> Glycerone phosphate + NADH + H+ (R00842, EC 1.1.1.94). Catalysed by glycerol-3-phosphate dehydrogenase (NAD(P)+): gpsA (YBT1520_08630).
sn-Glycerol 3-phosphate <=> Glycerone phosphate. sn-Glycerol 3-phosphate + NADP+ <=> Glycerone phosphate + NADPH + H+ (R00844, EC 1.1.1.94). Catalysed by glycerol-3-phosphate dehydrogenase (NAD(P)+): gpsA.
Phosphatidylethanolamine => Ethanolamine phosphate + 1,2-Diacyl-sn-glycerol. Phosphatidylethanolamine + H2O <=> 1,2-Diacyl-sn-glycerol + Ethanolamine phosphate (R02052, EC 3.1.4.3). Catalysed by phospholipase C: YBT1520_03735.
sn-Glycero-3-phosphoethanolamine => Ethanolamine + sn-Glycerol 3-phosphate. sn-Glycero-3-phosphoethanolamine + H2O <=> Ethanolamine + sn-Glycerol 3-phosphate (R01470, EC 3.1.4.46). Catalysed by glycerophosphoryl diester phosphodiesterase: YBT1520_03285.
Phosphatidylglycerol => 1,2-Diacyl-sn-glycerol + 1,2-Diacyl-sn-glycerol. Phosphatidylglycerol + H2O <=> 1,2-Diacyl-sn-glycerol + sn-Glycerol 3-phosphate (R02027, EC 3.1.4.3). Catalysed by phospholipase C: YBT1520_03735.

[Other genes on the map]
YBT1520_25110: phospholipase YtpA [K01048; EC 3.1.1.5]

Name of this pathway: Glycerophospholipid metabolism - Bacillus thuringiensis serovar kurstaki YBT-1520
KEGG pathway bthr00564
Class: Metabolism > Lipid metabolism

[Modules complete in this genome]
Phosphatidylethanolamine (PE) biosynthesis, PA => PS => PE (M00093)
